# Microbial metabolism in diverse environments - Aeromonas simiae (part 2 of 2)
KEGG pathway asim01120
Organism: Aeromonas simiae (Prokaryotes > Bacteria > other Gammaproteobacteria > Aeromonas)
Projected from a reference pathway through KEGG orthologs, so not all of it need apply to this organism.

Further reactions
Pyruvate <=> Phosphoenolpyruvate. ATP + Pyruvate <=> ADP + Phosphoenolpyruvate (R00200, EC 2.7.1.40). Catalysed by pyruvate kinase: pyk (FE240_06320), pykF (FE240_11960).
Phosphonoacetaldehyde <=> Acetaldehyde. Phosphonoacetaldehyde + H2O <=> Acetaldehyde + Orthophosphate (R00747, EC 3.11.1.1). Catalysed by phosphonoacetaldehyde hydrolase: FE240_10880.
Phosphoenolpyruvate <=> Enolpyruvoyl-2-diphospho-5'-guanosine. Phosphoenolpyruvate + GTP <=> Enolpyruvoyl-2-diphospho-5'-guanosine + Diphosphate (R12646, EC 2.7.7.105). Catalysed by 2-phospho-L-lactate/phosphoenolpyruvate guanylyltransferase: FE240_15075.
Pyruvate <=> Acetyl-CoA. Pyruvate + CoA + NAD+ <=> Acetyl-CoA + CO2 + NADH + H+ (R00209, EC 1.2.1.104). Catalysed by pyruvate dehydrogenase E1 component: aceE (FE240_14120); dihydrolipoyl dehydrogenase: lpdA (FE240_14110); pyruvate dehydrogenase E2 component (dihydrolipoyllysine-residue acetyltransferase): aceF (FE240_14115).
Pyruvate <=> Acetyl-CoA. Acetyl-CoA + Formate <=> CoA + Pyruvate (R00212, EC 2.3.1.54). Catalysed by formate C-acetyltransferase: pflB (FE240_06410).
Succinate semialdehyde <=> Succinate. Succinate semialdehyde + NAD+ + H2O <=> Succinate + NADH + H+ (R00713, EC 1.2.1.16). Catalysed by succinate-semialdehyde dehydrogenase / glutarate-semialdehyde dehydrogenase: FE240_03985.
Succinate semialdehyde <=> Succinate. Succinate semialdehyde + NADP+ + H2O <=> Succinate + NADPH + H+ (R00714, EC 1.2.1.16, 1.2.1.79). Catalysed by succinate-semialdehyde dehydrogenase / glutarate-semialdehyde dehydrogenase: FE240_03985.
L-Glutamate <=> L-Glutamine. 2 L-Glutamate + NADP+ <=> L-Glutamine + 2-Oxoglutarate + NADPH + H+ (R00114, EC 1.4.1.13). Catalysed by glutamate synthase (NADPH) large chain: gltB; glutamate synthase (NADPH) small chain: FE240_10830.
L-Glutamate <=> 2-Oxoglutarate. L-Glutamate + NAD+ + H2O <=> 2-Oxoglutarate + Ammonia + NADH + H+ (R00243, EC 1.4.1.2). Catalysed by glutamate dehydrogenase: FE240_08375.
2-Oxoglutarate <=> Succinyl-CoA. 2-Oxoglutarate + CoA + NAD+ <=> Succinyl-CoA + CO2 + NADH + H+ (R08549, EC 1.2.1.105). Catalysed by 2-oxoglutarate dehydrogenase E1 component: sucA (FE240_07085); dihydrolipoyl dehydrogenase: lpdA; 2-oxoglutarate dehydrogenase E2 component (dihydrolipoamide succinyltransferase): odhB (FE240_07090).
L-Glutamate <=> 4-Aminobutanoate. L-Glutamate <=> 4-Aminobutanoate + CO2 (R00261, EC 4.1.1.15). Catalysed by glutamate decarboxylase: FE240_02700.
4-Aminobutanoate <=> Succinate semialdehyde. 4-Aminobutanoate + 2-Oxoglutarate <=> Succinate semialdehyde + L-Glutamate (R01648, EC 2.6.1.19). Catalysed by 4-aminobutyrate aminotransferase / (S)-3-amino-2-methylpropionate transaminase / 5-aminovalerate transaminase: gabT.
L-Glutamate <=> L-Glutamyl-tRNA(Glu). tRNA(Glu) + L-Glutamate + ATP <=> L-Glutamyl-tRNA(Glu) + Diphosphate + AMP (R05578, EC 6.1.1.17). Catalysed by glutamyl-tRNA synthetase: gltX (FE240_02730).
L-Glutamyl-tRNA(Glu) <=> (S)-4-Amino-5-oxopentanoate. L-Glutamyl-tRNA(Glu) + NADPH + H+ <=> (S)-4-Amino-5-oxopentanoate + tRNA(Glu) + NADP+ (R04109, EC 1.2.1.70). Catalysed by glutamyl-tRNA reductase: hemA (FE240_13885).
(S)-4-Amino-5-oxopentanoate <=> 5-Aminolevulinate. 5-Aminolevulinate <=> (S)-4-Amino-5-oxopentanoate (R02272, EC 5.4.3.8). Catalysed by glutamate-1-semialdehyde 2,1-aminomutase: hemL (FE240_03790), FE240_05755.
5-Aminolevulinate <=> Porphobilinogen. 2 5-Aminolevulinate <=> Porphobilinogen + 2 H2O (R00036, EC 4.2.1.24). Catalysed by porphobilinogen synthase: hemB (FE240_18760).
Porphobilinogen <=> Hydroxymethylbilane. 4 Porphobilinogen + H2O <=> Hydroxymethylbilane + 4 Ammonia (R00084, EC 2.5.1.61). Catalysed by hydroxymethylbilane synthase: hemC (FE240_00130).
Hydroxymethylbilane <=> Uroporphyrinogen III. Hydroxymethylbilane <=> Uroporphyrinogen III + H2O (R03165, EC 4.2.1.75). Catalysed by uroporphyrinogen-III synthase: FE240_00125.
Uroporphyrinogen III <=> Precorrin 2. 2 S-Adenosyl-L-methionine + Uroporphyrinogen III <=> 2 S-Adenosyl-L-homocysteine + Precorrin 2 (R03194, EC 2.1.1.107). Catalysed by uroporphyrin-III C-methyltransferase / precorrin-2 dehydrogenase / sirohydrochlorin ferrochelatase: cobA (FE240_04560), cobA (FE240_16695); uroporphyrin-III C-methyltransferase: FE240_00120.
Precorrin 2 <=> Sirohydrochlorin. Precorrin 2 + NAD+ <=> Sirohydrochlorin + NADH + H+ (R03947, EC 1.3.1.76). Catalysed by uroporphyrin-III C-methyltransferase / precorrin-2 dehydrogenase / sirohydrochlorin ferrochelatase: cobA.
Isocitrate <=> Glyoxylate. Isocitrate <=> Succinate + Glyoxylate (R00479, EC 4.1.3.1). Catalysed by isocitrate/methylisocitrate lyase: aceA.
Isocitrate <=> 2-Oxoglutarate. Isocitrate + NAD+ <=> 2-Oxoglutarate + CO2 + NADH + H+ (R00709, EC 1.1.1.41). Catalysed by isocitrate dehydrogenase (NAD+): FE240_12310.
3-Phospho-D-glycerate <=> 3-Phosphonooxypyruvate. 3-Phospho-D-glycerate + NAD+ <=> 3-Phosphonooxypyruvate + NADH + H+ (R01513, EC 1.1.1.95). Catalysed by D-3-phosphoglycerate dehydrogenase / 2-oxoglutarate reductase: serA (FE240_11265).
Glycerone phosphate <=> Methylglyoxal. Glycerone phosphate <=> Methylglyoxal + Orthophosphate (R01016, EC 4.2.3.3). Catalysed by methylglyoxal synthase: FE240_03145.
D-Ribose 5-phosphate <=> 5-Phospho-alpha-D-ribose 1-diphosphate. ATP + D-Ribose 5-phosphate <=> AMP + 5-Phospho-alpha-D-ribose 1-diphosphate (R01049, EC 2.7.6.1). Catalysed by ribose-phosphate pyrophosphokinase: FE240_13900.
L-Serine <=> O-Acetyl-L-serine. L-Serine + Acetyl-CoA <=> O-Acetyl-L-serine + CoA (R00586, EC 2.3.1.30). Catalysed by serine O-acetyltransferase: cysE (FE240_18880).
Hydrogen sulfide + O-Acetyl-L-serine <=> Acetate + L-Cysteine. O-Acetyl-L-serine + Hydrogen sulfide <=> L-Cysteine + Acetate (R00897, EC 2.5.1.47). Catalysed by cysteine synthase: cysK (FE240_04070).
L-Serine <=> 5,10-Methylenetetrahydromethanopterin. L-Serine + 5,6,7,8-Tetrahydromethanopterin <=> 5,10-Methylenetetrahydromethanopterin + Glycine + H2O (R09099, EC 2.1.2.1). Catalysed by glycine hydroxymethyltransferase: FE240_04175.
2-Phospho-D-glycerate <=> 3-Phospho-D-glycerate (R01518, EC 5.4.2.12). Catalysed by 2,3-bisphosphoglycerate-independent phosphoglycerate mutase: gpmM (FE240_00625).
alpha-D-Glucose 6-phosphate <=> beta-D-Fructose 6-phosphate (R02740, EC 5.3.1.9). Catalysed by glucose-6-phosphate isomerase: FE240_00390.
Toluate <=> cis-1,2-Dihydroxy-4-methylcyclohexa-3,5-diene-1-carboxylate. Toluate + Oxygen + NADPH + H+ <=> cis-1,2-Dihydroxy-4-methylcyclohexa-3,5-diene-1-carboxylate + NADP+ (R05291, EC 1.14.12.-). Catalysed by benzoate/toluate 1,2-dioxygenase subunit alpha: FE240_08785; benzoate/toluate 1,2-dioxygenase subunit beta: benB; benzoate/toluate 1,2-dioxygenase reductase component: FE240_08795.
cis-1,2-Dihydroxy-4-methylcyclohexa-3,5-diene-1-carboxylate <=> 4-Methylcatechol. cis-1,2-Dihydroxy-4-methylcyclohexa-3,5-diene-1-carboxylate + NADP+ <=> 4-Methylcatechol + CO2 + NADPH + H+ (R05293, EC 1.3.1.67). Catalysed by dihydroxycyclohexadiene carboxylate dehydrogenase: FE240_08800.
Homogentisate <=> 4-Maleylacetoacetate. Homogentisate + Oxygen <=> 4-Maleylacetoacetate (R02519, EC 1.13.11.5). Catalysed by homogentisate 1,2-dioxygenase: FE240_06245.
4-Maleylacetoacetate <=> 4-Fumarylacetoacetate (R03181, EC 5.2.1.2). Catalysed by maleylacetoacetate isomerase: maiA (FE240_04930), maiA (FE240_06255).
2,5-Dihydroxybenzoate <=> Maleylpyruvate. 2,5-Dihydroxybenzoate + Oxygen <=> Maleylpyruvate (R02656, EC 1.13.11.4). Catalysed by gentisate 1,2-dioxygenase: gtdA (FE240_04920).
3-Fumarylpyruvate <=> Fumarate + Pyruvate. 3-Fumarylpyruvate + H2O <=> Fumarate + Pyruvate (R01085, EC 3.7.1.20). Catalysed by fumarylpyruvate hydrolase: FE240_04925.
4-Hydroxybenzoate <=> Phenol. 4-Hydroxybenzoate <=> Phenol + CO2 (R01238, EC 4.1.1.61). Catalysed by flavin prenyltransferase: FE240_04675.
Formate <=> CO2. Formate + NAD+ <=> H+ + CO2 + NADH (R00519, EC 1.17.1.9). Catalysed by formate dehydrogenase major subunit: FE240_05260; formate dehydrogenase iron-sulfur subunit: FE240_05265; formate dehydrogenase subunit gamma: FE240_05270.
3-Hydroxybenzoate <=> 2,5-Dihydroxybenzoate. 3-Hydroxybenzoate + Oxygen + NADH + H+ <=> 2,5-Dihydroxybenzoate + NAD+ + H2O (R02589, EC 1.14.13.24). Catalysed by 3-hydroxybenzoate 6-monooxygenase: FE240_04935.
Benzoate <=> (1R,6S)-1,6-Dihydroxycyclohexa-2,4-diene-1-carboxylate. Benzoate + NADPH + H+ + Oxygen <=> (1R,6S)-1,6-Dihydroxycyclohexa-2,4-diene-1-carboxylate + NADP+ (R05622, EC 1.14.12.10). Catalysed by benzoate/toluate 1,2-dioxygenase subunit alpha: FE240_08785; benzoate/toluate 1,2-dioxygenase subunit beta: benB; benzoate/toluate 1,2-dioxygenase reductase component: FE240_08795.
2,3-Dihydroxytoluene <=> 2-Hydroxy-6-keto-2,4-heptadienoate. 2,3-Dihydroxytoluene + Oxygen <=> 2-Hydroxy-6-keto-2,4-heptadienoate (R04089, EC 1.13.11.2). Catalysed by catechol 2,3-dioxygenase: FE240_03490.
S-(Hydroxymethyl)glutathione <=> S-Formylglutathione. S-(Hydroxymethyl)glutathione + NAD+ <=> S-Formylglutathione + NADH + H+ (R06983, EC 1.1.1.284). Catalysed by S-(hydroxymethyl)glutathione dehydrogenase / alcohol dehydrogenase: FE240_16635.
S-Formylglutathione <=> Formate. S-Formylglutathione + H2O <=> Formate + Glutathione (R00527, EC 3.1.2.12). Catalysed by S-formylglutathione hydrolase: fghA (FE240_16640).
D-Gluconic acid <=> 6-Phospho-D-gluconate. ATP + D-Gluconic acid <=> ADP + 6-Phospho-D-gluconate (R01737, EC 2.7.1.12). Catalysed by gluconokinase: FE240_00655.
L-Aspartate 4-semialdehyde <=> (2S,4S)-4-Hydroxy-2,3,4,5-tetrahydrodipicolinate. L-Aspartate 4-semialdehyde + Pyruvate <=> (2S,4S)-4-Hydroxy-2,3,4,5-tetrahydrodipicolinate + H2O (R10147, EC 4.3.3.7). Catalysed by 4-hydroxy-tetrahydrodipicolinate synthase: FE240_01785, dapA (FE240_02820).
3-Hydroxypimeloyl-CoA <=> 3-Oxopimeloyl-CoA. 3-Hydroxypimeloyl-CoA + NAD+ <=> 3-Oxopimeloyl-CoA + NADH + H+ (R05305, EC 1.1.1.35). Catalysed by 3-hydroxyacyl-CoA dehydrogenase / enoyl-CoA hydratase / 3-hydroxybutyryl-CoA epimerase: fadJ; 3-hydroxyacyl-CoA dehydrogenase / enoyl-CoA hydratase / 3-hydroxybutyryl-CoA epimerase / enoyl-CoA isomerase: fadB.
3-Oxopimeloyl-CoA <=> Glutaryl-CoA. 3-Oxopimeloyl-CoA + CoA <=> Glutaryl-CoA + Acetyl-CoA (R05586, EC 2.3.1.16). Catalysed by acetyl-CoA acyltransferase: fadI, fadA.
Ammonia <=> L-Glutamine. ATP + L-Glutamate + Ammonia <=> ADP + Orthophosphate + L-Glutamine (R00253, EC 6.3.1.2). Catalysed by glutamine synthetase: FE240_00195, FE240_18215.
Acrylic acid <=> Acrylamide. Acrylic acid + Ammonia <=> Acrylamide + H2O (R05551, EC 3.5.1.4). Catalysed by amidase: FE240_02025.
3'-Phosphoadenylyl sulfate <=> Adenylyl sulfate. 3'-Phosphoadenylyl sulfate + H2O <=> Adenylyl sulfate + Orthophosphate (R00508, EC 3.1.3.7). Catalysed by 3'(2'), 5'-bisphosphate nucleotidase: cysQ (FE240_02685), cysQ (FE240_16380).
O-Succinyl-L-homoserine + Hydrogen sulfide <=> L-Homocysteine + Succinate (R01288, EC 2.5.1.48). Catalysed by cystathionine gamma-synthase: metB (FE240_17295).
Hydrogen sulfide <=> Sulfur. Hydrogen sulfide + NAD+ <=> Sulfur + NADH + H+ (R10419, EC 1.8.1.18). Catalysed by CoA-dependent NAD(P)H sulfur oxidoreductase: FE240_00940.
Hydrogen sulfide <=> Sulfur. Hydrogen sulfide + NADP+ <=> Sulfur + NADPH + H+ (R10438, EC 1.8.1.18). Catalysed by CoA-dependent NAD(P)H sulfur oxidoreductase: FE240_00940.
Thiosulfate <=> Sulfite. Thiosulfate + Cyanide ion <=> Sulfite + Thiocyanate (R01931, EC 2.8.1.1). Catalysed by thiosulfate sulfurtransferase: glpE (FE240_17445); thiosulfate sulfurtransferase: FE240_10865.
Carbamoyl phosphate <=> Ammonia + CO2. ATP + Ammonia + HCO3- <=> ADP + Carbamoyl phosphate + H2O (R00150, EC 2.7.2.2). Catalysed by carbamate kinase: arcC (FE240_18500).
D-Glucose 1-phosphate <=> UDP-glucose. UTP + D-Glucose 1-phosphate <=> Diphosphate + UDP-glucose (R00289, EC 2.7.7.9). Catalysed by UTP--glucose-1-phosphate uridylyltransferase: galU (FE240_02675).
UDP-glucose <=> UDP-glucuronate. UDP-glucose + H2O + 2 NAD+ <=> UDP-glucuronate + 2 NADH + 2 H+ (R00286, EC 1.1.1.22). Catalysed by UDPglucose 6-dehydrogenase: FE240_09995.
O-Phospho-L-serine <=> L-Serine. O-Phospho-L-serine + H2O <=> L-Serine + Orthophosphate (R00582, EC 3.1.3.3). Catalysed by phosphoserine phosphatase: serB (FE240_01710).
(R)-Lactate <=> Pyruvate. (R)-Lactate + NAD+ <=> Pyruvate + NADH + H+ (R00704, EC 1.1.1.28). Catalysed by D-lactate dehydrogenase: FE240_18185.
Ethanol <=> Acetaldehyde. Ethanol + NAD+ <=> Acetaldehyde + NADH + H+ (R00754, EC 1.1.1.1). Catalysed by S-(hydroxymethyl)glutathione dehydrogenase / alcohol dehydrogenase: FE240_16635; acetaldehyde dehydrogenase / alcohol dehydrogenase: adhE; alcohol dehydrogenase: yiaY (FE240_04975).
D-Fructose 1-phosphate <=> Glycerone phosphate. D-Fructose 1-phosphate <=> Glycerone phosphate + D-Glyceraldehyde (R02568, EC 4.1.2.13). Catalysed by fructose-bisphosphate aldolase, class II: fbaA.
alpha-D-Glucose <=> beta-D-Glucose (R01602, EC 5.1.3.3). Catalysed by aldose 1-epimerase: FE240_16785.
beta-D-Glucose <=> beta-D-Glucose 6-phosphate. ATP + beta-D-Glucose <=> ADP + beta-D-Glucose 6-phosphate (R01600, EC 2.7.1.2). Catalysed by glucokinase: FE240_06330.
beta-D-Glucose <=> beta-D-Glucose 6-phosphate. Polyphosphate + beta-D-Glucose <=> Polyphosphate + beta-D-Glucose 6-phosphate (R02187, EC 2.7.1.63). Catalysed by polyphosphate glucokinase: FE240_01340.
alpha-D-Glucose <=> alpha-D-Glucose 6-phosphate. ATP + alpha-D-Glucose <=> ADP + alpha-D-Glucose 6-phosphate (R01786, EC 2.7.1.2). Catalysed by glucokinase: FE240_06330.
alpha-D-Glucose <=> alpha-D-Glucose 6-phosphate. Polyphosphate + alpha-D-Glucose <=> Polyphosphate + alpha-D-Glucose 6-phosphate (R02189, EC 2.7.1.63). Catalysed by polyphosphate glucokinase: FE240_01340.
D-Glucose 1-phosphate <=> alpha-D-Glucose 6-phosphate (R00959, EC 5.4.2.2). Catalysed by phosphoglucomutase: FE240_05560.
Butanal <=> Butanoyl-CoA. Butanal + CoA + NAD+ <=> Butanoyl-CoA + NADH + H+ (R01172, EC 1.2.1.10, 1.2.1.87). Catalysed by acetaldehyde dehydrogenase / alcohol dehydrogenase: adhE; acetaldehyde/propanal dehydrogenase: FE240_03465.
Butanoyl-CoA <=> Crotonoyl-CoA. Butanoyl-CoA + NAD+ <=> Crotonoyl-CoA + NADH + H+ (R01171, EC 1.3.1.44). Catalysed by enoyl-[acyl-carrier protein] reductase / trans-2-enoyl-CoA reductase (NAD+): FE240_00280, FE240_09465.
Benzoyl phosphate <=> Benzoate. Benzoyl phosphate + H2O <=> Benzoate + Orthophosphate (R01421, EC 3.6.1.7). Catalysed by acylphosphatase: FE240_08080.
Pyridoxamine <=> Pyridoxal. Pyridoxamine + H2O + Oxygen <=> Pyridoxal + Ammonia + Hydrogen peroxide (R01710, EC 1.4.3.5). Catalysed by pyridoxamine 5'-phosphate oxidase: pdxH (FE240_06110).
Pyridoxine <=> Pyridoxal. Pyridoxine + Oxygen <=> Pyridoxal + Hydrogen peroxide (R01711, EC 1.4.3.5). Catalysed by pyridoxamine 5'-phosphate oxidase: pdxH.
L-Homoserine <=> O-Phospho-L-homoserine. ATP + L-Homoserine <=> ADP + O-Phospho-L-homoserine (R01771, EC 2.7.1.39). Catalysed by homoserine kinase: thrB (FE240_04780).
O-Phospho-L-homoserine <=> L-Threonine. O-Phospho-L-homoserine + H2O <=> L-Threonine + Orthophosphate (R01466, EC 4.2.3.1). Catalysed by threonine synthase: thrC (FE240_04785).
L-Homoserine <=> L-Aspartate 4-semialdehyde. L-Homoserine + NAD+ <=> L-Aspartate 4-semialdehyde + NADH + H+ (R01773, EC 1.1.1.3). Catalysed by bifunctional aspartokinase / homoserine dehydrogenase 1: thrA; bifunctional aspartokinase / homoserine dehydrogenase 2: FE240_17290.
L-Homoserine <=> L-Aspartate 4-semialdehyde. L-Homoserine + NADP+ <=> L-Aspartate 4-semialdehyde + NADPH + H+ (R01775, EC 1.1.1.3). Catalysed by bifunctional aspartokinase / homoserine dehydrogenase 1: thrA; bifunctional aspartokinase / homoserine dehydrogenase 2: FE240_17290.
L-Homoserine <=> O-Succinyl-L-homoserine. Succinyl-CoA + L-Homoserine <=> CoA + O-Succinyl-L-homoserine (R01777, EC 2.3.1.46). Catalysed by homoserine O-succinyltransferase/O-acetyltransferase: metA (FE240_00695).
Trimethylamine N-oxide <=> Trimethylamine. Trimethylamine + 2 Ferricytochrome c + H2O <=> Trimethylamine N-oxide + 2 Ferrocytochrome c + 2 H+ (R02560, EC 1.7.2.3). Catalysed by trimethylamine-N-oxide reductase (cytochrome c): torA (FE240_16280).
N-Succinyl-LL-2,6-diaminoheptanedioate <=> LL-2,6-Diaminoheptanedioate. N-Succinyl-LL-2,6-diaminoheptanedioate + H2O <=> Succinate + LL-2,6-Diaminoheptanedioate (R02734, EC 3.5.1.18). Catalysed by succinyl-diaminopimelate desuccinylase: dapE (FE240_05360).
LL-2,6-Diaminoheptanedioate <=> meso-2,6-Diaminoheptanedioate (R02735, EC 5.1.1.7). Catalysed by diaminopimelate epimerase: dapF (FE240_00160).
meso-2,6-Diaminoheptanedioate <=> L-Lysine. meso-2,6-Diaminoheptanedioate <=> L-Lysine + CO2 (R00451, EC 4.1.1.20). Catalysed by diaminopimelate decarboxylase: lysA (FE240_00155).
D-Fructose <=> D-Fructose 1-phosphate. Protein N(pi)-phospho-L-histidine + D-Fructose <=> Protein histidine + D-Fructose 1-phosphate (R03232, EC 2.7.1.202). Catalysed by fructose PTS system EIIB component: FE240_04025; fructose PTS system EIIBC or EIIC component: fruA (FE240_07550).
2-Carboxy-2,5-dihydro-5-oxofuran-2-acetate <=> 2-Oxo-2,3-dihydrofuran-5-acetate. 2-Carboxy-2,5-dihydro-5-oxofuran-2-acetate <=> 2-Oxo-2,3-dihydrofuran-5-acetate + CO2 (R03470, EC 4.1.1.44). Catalysed by 4-carboxymuconolactone decarboxylase: FE240_02065.
3-Hydroxy-3-(4-methylpent-3-en-1-yl)glutaryl-CoA <=> 7-Methyl-3-oxo-6-octenoyl-CoA. 3-Hydroxy-3-(4-methylpent-3-en-1-yl)glutaryl-CoA <=> 7-Methyl-3-oxo-6-octenoyl-CoA + Acetate (R08090, EC 4.1.3.4). Catalysed by hydroxymethylglutaryl-CoA lyase: FE240_06825.
7-Methyl-3-oxo-6-octenoyl-CoA <=> 5-Methylhex-4-enoyl-CoA + Acetyl-CoA. 7-Methyl-3-oxo-6-octenoyl-CoA + CoA <=> 5-Methylhex-4-enoyl-CoA + Acetyl-CoA (R08091, EC 2.3.1.16). Catalysed by acetyl-CoA acyltransferase: fadI, fadA.
(2E)-5-Methylhexa-2,4-dienoyl-CoA <=> 3-Hydroxy-5-methylhex-4-enoyl-CoA. (2E)-5-Methylhexa-2,4-dienoyl-CoA + H2O <=> 3-Hydroxy-5-methylhex-4-enoyl-CoA (R08093, EC 4.2.1.17). Catalysed by 3-hydroxyacyl-CoA dehydrogenase / enoyl-CoA hydratase / 3-hydroxybutyryl-CoA epimerase: fadJ; 3-hydroxyacyl-CoA dehydrogenase / enoyl-CoA hydratase / 3-hydroxybutyryl-CoA epimerase / enoyl-CoA isomerase: fadB.
3-Hydroxy-5-methylhex-4-enoyl-CoA <=> 5-Methyl-3-oxo-4-hexenoyl-CoA. 3-Hydroxy-5-methylhex-4-enoyl-CoA + NAD+ <=> 5-Methyl-3-oxo-4-hexenoyl-CoA + NADH + H+ (R08094, EC 1.1.1.35). Catalysed by 3-hydroxyacyl-CoA dehydrogenase / enoyl-CoA hydratase / 3-hydroxybutyryl-CoA epimerase: fadJ; 3-hydroxyacyl-CoA dehydrogenase / enoyl-CoA hydratase / 3-hydroxybutyryl-CoA epimerase / enoyl-CoA isomerase: fadB.
5-Methyl-3-oxo-4-hexenoyl-CoA <=> 3-Methylcrotonyl-CoA. 5-Methyl-3-oxo-4-hexenoyl-CoA + CoA <=> 3-Methylcrotonyl-CoA + Acetyl-CoA (R08095, EC 2.3.1.16). Catalysed by acetyl-CoA acyltransferase: fadI, fadA.
2-Aminoethylphosphonate <=> Phosphonoacetaldehyde. 2-Aminoethylphosphonate + Pyruvate <=> Phosphonoacetaldehyde + L-Alanine (R04152, EC 2.6.1.37). Catalysed by 2-aminoethylphosphonate-pyruvate transaminase: phnW (FE240_10885).
O-Phospho-L-serine <=> 3-Phosphonooxypyruvate. O-Phospho-L-serine + 2-Oxoglutarate <=> 3-Phosphonooxypyruvate + L-Glutamate (R04173, EC 2.6.1.52). Catalysed by phosphoserine aminotransferase: serC (FE240_09150).
2,3,4,5-Tetrahydrodipicolinate <=> (2S,4S)-4-Hydroxy-2,3,4,5-tetrahydrodipicolinate. 2,3,4,5-Tetrahydrodipicolinate + NAD+ + H2O <=> (2S,4S)-4-Hydroxy-2,3,4,5-tetrahydrodipicolinate + NADH + H+ (R04198, EC 1.17.1.8). Catalysed by 4-hydroxy-tetrahydrodipicolinate reductase: dapB (FE240_11245).
2,3,4,5-Tetrahydrodipicolinate <=> (2S,4S)-4-Hydroxy-2,3,4,5-tetrahydrodipicolinate. 2,3,4,5-Tetrahydrodipicolinate + NADP+ + H2O <=> (2S,4S)-4-Hydroxy-2,3,4,5-tetrahydrodipicolinate + NADPH + H+ (R04199, EC 1.17.1.8). Catalysed by 4-hydroxy-tetrahydrodipicolinate reductase: dapB.
2,3,4,5-Tetrahydrodipicolinate <=> N-Succinyl-2-L-amino-6-oxoheptanedioate. Succinyl-CoA + 2,3,4,5-Tetrahydrodipicolinate + H2O <=> CoA + N-Succinyl-2-L-amino-6-oxoheptanedioate (R04365, EC 2.3.1.117). Catalysed by 2,3,4,5-tetrahydropyridine-2,6-dicarboxylate N-succinyltransferase: dapD (FE240_11740).
N-Succinyl-LL-2,6-diaminoheptanedioate <=> N-Succinyl-2-L-amino-6-oxoheptanedioate. N-Succinyl-LL-2,6-diaminoheptanedioate + 2-Oxoglutarate <=> N-Succinyl-2-L-amino-6-oxoheptanedioate + L-Glutamate (R04475, EC 2.6.1.17). Catalysed by acetylornithine/N-succinyldiaminopimelate aminotransferase: FE240_02345.
3-Sulfocatechol <=> 2-Hydroxymuconate. 3-Sulfocatechol + Oxygen + H2O <=> 2-Hydroxymuconate + Sulfite (R07795, EC 1.13.11.2). Catalysed by catechol 2,3-dioxygenase: FE240_03490.
trans-3-Chloro-2-propene-1-ol <=> trans-3-Chloroallyl aldehyde. trans-3-Chloro-2-propene-1-ol + NAD+ <=> trans-3-Chloroallyl aldehyde + NADH + H+ (R05233, EC 1.1.1.1). Catalysed by S-(hydroxymethyl)glutathione dehydrogenase / alcohol dehydrogenase: FE240_16635; acetaldehyde dehydrogenase / alcohol dehydrogenase: adhE; alcohol dehydrogenase: yiaY.
cis-3-Chloro-2-propene-1-ol <=> cis-3-Chloroallyl aldehyde. cis-3-Chloro-2-propene-1-ol + NAD+ <=> cis-3-Chloroallyl aldehyde + NADH + H+ (R05234, EC 1.1.1.1). Catalysed by S-(hydroxymethyl)glutathione dehydrogenase / alcohol dehydrogenase: FE240_16635; acetaldehyde dehydrogenase / alcohol dehydrogenase: adhE; alcohol dehydrogenase: yiaY.
3-Vinylcatechol <=> 2-Hydroxy-6-oxoocta-2,4,7-trienoate. 3-Vinylcatechol + Oxygen <=> 2-Hydroxy-6-oxoocta-2,4,7-trienoate (R05404, EC 1.13.11.2). Catalysed by catechol 2,3-dioxygenase: FE240_03490.
Benzoylacetyl-CoA <=> Benzoyl-CoA. Benzoylacetyl-CoA + CoA <=> Benzoyl-CoA + Acetyl-CoA (R05506, EC 2.3.1.16). Catalysed by acetyl-CoA acyltransferase: fadI, fadA.
4-Chlorocatechol <=> 5-Chloro-2-hydroxymuconic semialdehyde. 4-Chlorocatechol + Oxygen <=> 5-Chloro-2-hydroxymuconic semialdehyde (R05406, EC 1.13.11.2). Catalysed by catechol 2,3-dioxygenase: FE240_03490.
1-Hydroxymethylnaphthalene <=> 1-Naphthaldehyde. 1-Hydroxymethylnaphthalene + NAD+ <=> 1-Naphthaldehyde + NADH + H+ (R06917, EC 1.1.1.1). Catalysed by S-(hydroxymethyl)glutathione dehydrogenase / alcohol dehydrogenase: FE240_16635; acetaldehyde dehydrogenase / alcohol dehydrogenase: adhE; alcohol dehydrogenase: yiaY.
(2-Naphthyl)methanol <=> 2-Naphthaldehyde. (2-Naphthyl)methanol + NAD+ <=> 2-Naphthaldehyde + NADH + H+ (R06927, EC 1.1.1.1). Catalysed by S-(hydroxymethyl)glutathione dehydrogenase / alcohol dehydrogenase: FE240_16635; acetaldehyde dehydrogenase / alcohol dehydrogenase: adhE; alcohol dehydrogenase: yiaY.
2-Phenylacetamide <=> Phenylacetic acid. 2-Phenylacetamide + H2O <=> Phenylacetic acid + Ammonia (R02540, EC 3.5.1.4). Catalysed by amidase: FE240_02025.
Benzamide <=> Benzoate. Benzamide + H2O <=> Benzoate + Ammonia (R05590, EC 3.5.1.4). Catalysed by amidase: FE240_02025.
Trinitrotoluene <=> 4-Hydroxylamino-2,6-dinitrotoluene. Trinitrotoluene + 2 NADPH + 2 H+ <=> 4-Hydroxylamino-2,6-dinitrotoluene + 2 NADP+ + H2O (R08014, EC 1.-.-.-). Catalysed by N-ethylmaleimide reductase: FE240_02005, FE240_09675, FE240_15505.
2,4-Diamino-6-nitrotoluene <=> 2,4-Diamino-6-hydroxylaminotoluene (R08034, EC 1.12.99.6). Catalysed by hydrogenase large subunit: hybC (FE240_15170); hydrogenase small subunit: hybO (FE240_15185).
Trinitrotoluene <=> 4-Hydroxylamino-2,6-dinitrotoluene. Trinitrotoluene + 2 NADH + 2 H+ <=> 4-Hydroxylamino-2,6-dinitrotoluene + 2 NAD+ + H2O (R08017, EC 1.-.-.-). Catalysed by N-ethylmaleimide reductase: FE240_02005, FE240_09675, FE240_15505.
Trinitrotoluene <=> 2-Hydroxylamino-4,6-dinitrotoluene. Trinitrotoluene + 2 NADH + 2 H+ <=> 2-Hydroxylamino-4,6-dinitrotoluene + 2 NAD+ + H2O (R08042, EC 1.-.-.-). Catalysed by N-ethylmaleimide reductase: FE240_02005, FE240_09675, FE240_15505.
2-Fluorobenzoate <=> 2-Fluorocyclohexadiene-cis,cis-1,2-diol-1-carboxylate. 2-Fluorobenzoate + NADH + H+ + Oxygen <=> 2-Fluorocyclohexadiene-cis,cis-1,2-diol-1-carboxylate + NAD+ (R08100, EC 1.14.12.10). Catalysed by benzoate/toluate 1,2-dioxygenase subunit alpha: FE240_08785; benzoate/toluate 1,2-dioxygenase subunit beta: benB; benzoate/toluate 1,2-dioxygenase reductase component: FE240_08795.
2-Fluorobenzoate <=> 6-Fluorocyclohexadiene-cis,cis-1,2-diol-1-carboxylate. 2-Fluorobenzoate + NADH + H+ + Oxygen <=> 6-Fluorocyclohexadiene-cis,cis-1,2-diol-1-carboxylate + NAD+ (R08101, EC 1.14.12.10). Catalysed by benzoate/toluate 1,2-dioxygenase subunit alpha: FE240_08785; benzoate/toluate 1,2-dioxygenase subunit beta: benB; benzoate/toluate 1,2-dioxygenase reductase component: FE240_08795.
3-Fluorobenzoate <=> 3-Fluorocyclohexadiene-cis,cis-1,2-diol-1-carboxylate. 3-Fluorobenzoate + NADH + Oxygen + H+ <=> 3-Fluorocyclohexadiene-cis,cis-1,2-diol-1-carboxylate + NAD+ (R08108, EC 1.14.12.10). Catalysed by benzoate/toluate 1,2-dioxygenase subunit alpha: FE240_08785; benzoate/toluate 1,2-dioxygenase subunit beta: benB; benzoate/toluate 1,2-dioxygenase reductase component: FE240_08795.
3-Fluorocyclohexadiene-cis,cis-1,2-diol-1-carboxylate <=> 3-Fluorocatechol. 3-Fluorocyclohexadiene-cis,cis-1,2-diol-1-carboxylate + NAD+ <=> 3-Fluorocatechol + NADH + CO2 + H+ (R08111, EC 1.3.1.25). Catalysed by dihydroxycyclohexadiene carboxylate dehydrogenase: FE240_08800.
3-Fluorobenzoate <=> 5-Fluorocyclohexadiene-cis,cis-1,2-diol-1-carboxylate. 3-Fluorobenzoate + NADH + H+ + Oxygen <=> 5-Fluorocyclohexadiene-cis,cis-1,2-diol-1-carboxylate + NAD+ (R08109, EC 1.14.12.10). Catalysed by benzoate/toluate 1,2-dioxygenase subunit alpha: FE240_08785; benzoate/toluate 1,2-dioxygenase subunit beta: benB; benzoate/toluate 1,2-dioxygenase reductase component: FE240_08795.
5-Fluorocyclohexadiene-cis,cis-1,2-diol-1-carboxylate <=> 4-Fluorocatechol. 5-Fluorocyclohexadiene-cis,cis-1,2-diol-1-carboxylate + NAD+ <=> 4-Fluorocatechol + NADH + CO2 + H+ (R08112, EC 1.3.1.25). Catalysed by dihydroxycyclohexadiene carboxylate dehydrogenase: FE240_08800.
4-Fluorobenzoate <=> 4-Fluorocyclohexadiene-cis,cis-1,2-diol-1-carboxylate. 4-Fluorobenzoate + NADH + H+ + Oxygen <=> 4-Fluorocyclohexadiene-cis,cis-1,2-diol-1-carboxylate + NAD+ (R08110, EC 1.14.12.10). Catalysed by benzoate/toluate 1,2-dioxygenase subunit alpha: FE240_08785; benzoate/toluate 1,2-dioxygenase subunit beta: benB; benzoate/toluate 1,2-dioxygenase reductase component: FE240_08795.
4-Fluorocyclohexadiene-cis,cis-1,2-diol-1-carboxylate <=> 4-Fluorocatechol. 4-Fluorocyclohexadiene-cis,cis-1,2-diol-1-carboxylate + NAD+ <=> 4-Fluorocatechol + NADH + CO2 + H+ (R08113, EC 1.3.1.25). Catalysed by dihydroxycyclohexadiene carboxylate dehydrogenase: FE240_08800.
3,24-Dioxocholest-4-en-26-oyl-CoA <=> 3-Oxochol-4-en-24-oyl-CoA. 3,24-Dioxocholest-4-en-26-oyl-CoA + CoA <=> 3-Oxochol-4-en-24-oyl-CoA + Propanoyl-CoA (R13467, EC 2.3.1.16). Catalysed by acetyl-CoA acyltransferase: fadI, fadA.
3,22-Dioxochol-4-en-24-oyl-CoA <=> 3-Oxopregnene-20-carboxyl-CoA. 3,22-Dioxochol-4-en-24-oyl-CoA + CoA <=> 3-Oxopregnene-20-carboxyl-CoA + Acetyl-CoA (R13471, EC 2.3.1.16). Catalysed by acetyl-CoA acyltransferase: fadI, fadA.
3-[(3aS,4S,5R,7aS)-5-Hydroxy-7a-methyl-1-oxooctahydro-1H-inden-4-yl]-3-oxopropanoyl-CoA <=> (3aS,4S,5R,7aS)-5-Hydroxy-7a-methyl-1-oxooctahydro-1H-indene-4-carboxyl-CoA + Acetyl-CoA. 3-[(3aS,4S,5R,7aS)-5-Hydroxy-7a-methyl-1-oxooctahydro-1H-inden-4-yl]-3-oxopropanoyl-CoA + CoA <=> (3aS,4S,5R,7aS)-5-Hydroxy-7a-methyl-1-oxooctahydro-1H-indene-4-carboxyl-CoA + Acetyl-CoA (R13479, EC 2.3.1.16). Catalysed by acetyl-CoA acyltransferase: fadI, fadA.
9-Carboxy-6-methyl-3,7-dioxononanoyl-CoA <=> 7-Carboxy-4-methyl-5-oxoheptanoyl-CoA. 9-Carboxy-6-methyl-3,7-dioxononanoyl-CoA + CoA <=> 7-Carboxy-4-methyl-5-oxoheptanoyl-CoA + Acetyl-CoA (R13483, EC 2.3.1.16). Catalysed by acetyl-CoA acyltransferase: fadI, fadA.

Other genes on the map
FE240_16275: cytochrome C [K03532]
FE240_04160: molecular chaperone TorD [K03533]
fdx (FE240_12460): ISC system 2Fe-2S type ferredoxin [K04755]

Modules complete in this genome
Pentose phosphate pathway, non-oxidative phase, fructose-6P => ribose-5P (M00007)
Assimilatory sulfate reduction, sulfate => H2S (M00176)
Dissimilatory nitrate reduction, nitrate => ammonia (M00530)
Benzoate degradation, benzoate => catechol / methylbenzoate => methylcatechol (M00551)
Anthranilate degradation, anthranilate => catechol (M00637)
Catechol meta-cleavage, catechol => acetyl-CoA / 4-methylcatechol => propanoyl-CoA (M00569)
Phosphate acetyltransferase-acetate kinase pathway, acetyl-CoA => acetate (M00579)
CAM (Crassulacean acid metabolism), dark (M00168)
Methylcitrate cycle (M00982)
Sulfur reduction, sulfur => sulfide (M00986)
